A KEGG organism pathway
Organism: Pantoea sp. PSNIH1 (Prokaryotes > Bacteria > Enterobacteria > Pantoea)
Genes are placed on KEGG's reference pathway by orthology. The organism may not use every step.

[Reactions]
* 5-Oxopentanoate <=> Glutarate. 5-Oxopentanoate + NAD+ + H2O <=> Glutarate + NADH + H+ (R02401, EC 1.2.1.20). Catalysed by succinate-semialdehyde dehydrogenase / glutarate-semialdehyde dehydrogenase: gabD (PSNIH1_04055), PSNIH1_20670.
* Crotonoyl-CoA => (S)-3-Hydroxybutanoyl-CoA. (S)-3-Hydroxybutanoyl-CoA <=> Crotonoyl-CoA + H2O (R03026, EC 4.2.1.17). Catalysed by 3-hydroxyacyl-CoA dehydrogenase / enoyl-CoA hydratase / 3-hydroxybutyryl-CoA epimerase: fadJ (PSNIH1_00280); 3-hydroxyacyl-CoA dehydrogenase / enoyl-CoA hydratase / 3-hydroxybutyryl-CoA epimerase / enoyl-CoA isomerase: fadB (PSNIH1_06550).
* (S)-3-Hydroxybutanoyl-CoA <=> Acetoacetyl-CoA. (S)-3-Hydroxybutanoyl-CoA + NAD+ <=> Acetoacetyl-CoA + NADH + H+ (R01975, EC 1.1.1.35). Catalysed by 3-hydroxyacyl-CoA dehydrogenase / enoyl-CoA hydratase / 3-hydroxybutyryl-CoA epimerase: fadJ; 3-hydroxyacyl-CoA dehydrogenase / enoyl-CoA hydratase / 3-hydroxybutyryl-CoA epimerase / enoyl-CoA isomerase: fadB.
* 2-Oxoadipate => (R)-2-Hydroxyglutarate. 2-Oxoadipate + Oxygen <=> (R)-2-Hydroxyglutarate + CO2 (R13011, EC 1.13.11.93). Catalysed by 2-oxoadipate dioxygenase/decarboxylase: PSNIH1_13670.
* (R)-2-Hydroxyglutarate <=> 2-Oxoglutarate (R13036, EC 1.1.-.-). Catalysed by (R)-2-hydroxyglutarate dehydrogenase: PSNIH1_12560.
* [Dihydrolipoyllysine-residue succinyltransferase] S-glutaryldihydrolipoyllysine => Glutaryl-CoA. Glutaryl-CoA + Enzyme N6-(dihydrolipoyl)lysine <=> CoA + [Dihydrolipoyllysine-residue succinyltransferase] S-glutaryldihydrolipoyllysine (R02571, EC 2.3.1.61). Catalysed by 2-oxoglutarate dehydrogenase E2 component (dihydrolipoamide succinyltransferase): PSNIH1_10355.
* Enzyme N6-(dihydrolipoyl)lysine => Enzyme N6-(lipoyl)lysine. Enzyme N6-(dihydrolipoyl)lysine + NAD+ <=> Enzyme N6-(lipoyl)lysine + NADH + H+ (R07618, EC 1.8.1.4). Catalysed by dihydrolipoyl dehydrogenase: PSNIH1_08520.
* L-Lysine => Cadaverine. L-Lysine <=> Cadaverine + CO2 (R00462, EC 4.1.1.18). Catalysed by lysine decarboxylase: PSNIH1_08785.

The pathway described above: Lysine degradation - Pantoea sp. PSNIH1
KEGG pathway pant00310
Class: Metabolism > Amino acid metabolism
